# Carbon metabolism - Propithecus coquereli (Coquerel's sifaka)
KEGG pathway pcoq01200
Organism: Propithecus coquereli (Coquerel's sifaka) (Eukaryotes > Animals > Mammals > Primates)
Projected from a reference pathway through KEGG orthologs, so not all of it need apply to this organism.
Class: Pathway map

Pentose phosphate pathway (Pentose phosphate cycle) (module M00004, complete in this genome):
(1) beta-D-Glucose 6-phosphate => D-Glucono-1,5-lactone 6-phosphate. beta-D-Glucose 6-phosphate + NADP+ <=> D-Glucono-1,5-lactone 6-phosphate + NADPH + H+ (R02736, EC 1.1.1.363, 1.1.1.49). Catalysed by glucose-6-phosphate 1-dehydrogenase: G6PD (105824537); hexose-6-phosphate dehydrogenase: H6PD (105824894). Alternatively: beta-D-Glucose 6-phosphate + NAD+ <=> D-Glucono-1,5-lactone 6-phosphate + NADH + H+ (R10907, EC 1.1.1.363). Catalysed by glucose-6-phosphate 1-dehydrogenase: G6PD.
(2) D-Glucono-1,5-lactone 6-phosphate => 6-Phospho-D-gluconate. D-Glucono-1,5-lactone 6-phosphate + H2O <=> 6-Phospho-D-gluconate (R02035, EC 3.1.1.31). Catalysed by 6-phosphogluconolactonase: PGLS (105818170); hexose-6-phosphate dehydrogenase: H6PD.
(3) 6-Phospho-D-gluconate => D-Ribulose 5-phosphate. 6-Phospho-D-gluconate + NADP+ <=> D-Ribulose 5-phosphate + CO2 + NADPH + H+ (R01528, EC 1.1.1.44). Catalysed by 6-phosphogluconate dehydrogenase: PGD (105824889). Alternatively: 6-Phospho-D-gluconate + NAD+ <=> D-Ribulose 5-phosphate + CO2 + NADH + H+ (R10221, EC 1.1.1.343). Catalysed by 6-phosphogluconate dehydrogenase: PGD.
(4) D-Ribulose 5-phosphate <=> D-Xylulose 5-phosphate (R01529, EC 5.1.3.1). Catalysed by ribulose-phosphate 3-epimerase: RPE (105823917).
(5) From the product of step 3: D-Ribulose 5-phosphate <=> D-Ribose 5-phosphate. D-Ribose 5-phosphate <=> D-Ribulose 5-phosphate (R01056, EC 5.3.1.6). Catalysed by ribose 5-phosphate isomerase A: RPIA (105810295).
(6) D-Ribose 5-phosphate + D-Xylulose 5-phosphate <=> Sedoheptulose 7-phosphate + D-Glyceraldehyde 3-phosphate. Sedoheptulose 7-phosphate + D-Glyceraldehyde 3-phosphate <=> D-Ribose 5-phosphate + D-Xylulose 5-phosphate (R01641, EC 2.2.1.1). Catalysed by transketolase: TKTL2 (105811822), TKT (105821878), TKTL1 (105824554).
(7) Sedoheptulose 7-phosphate + D-Glyceraldehyde 3-phosphate <=> D-Erythrose 4-phosphate + D-Fructose 6-phosphate (R08575, EC 2.2.1.2). Catalysed by transaldolase: TALDO1 (105816539).
(8) D-Erythrose 4-phosphate + D-Xylulose 5-phosphate <=> D-Fructose 6-phosphate + D-Glyceraldehyde 3-phosphate. D-Fructose 6-phosphate + D-Glyceraldehyde 3-phosphate <=> D-Erythrose 4-phosphate + D-Xylulose 5-phosphate (R01067, EC 2.2.1.1). Catalysed by transketolase: TKTL2, TKT, TKTL1.
(9) D-Fructose 6-phosphate <=> alpha-D-Glucose 6-phosphate. alpha-D-Glucose 6-phosphate <=> D-Fructose 6-phosphate (R13199, EC 5.3.1.9). Catalysed by glucose-6-phosphate isomerase: GPI (105816198).
(10) alpha-D-Glucose 6-phosphate <=> beta-D-Glucose 6-phosphate (R02739, EC 5.3.1.9). Catalysed by glucose-6-phosphate isomerase: GPI.

Glycolysis (Embden-Meyerhof pathway), glucose => pyruvate (module M00001, complete in this genome):
(1) alpha-D-Glucose => alpha-D-Glucose 6-phosphate. ATP + alpha-D-Glucose <=> ADP + alpha-D-Glucose 6-phosphate (R01786, EC 2.7.1.1, 2.7.1.2). Catalysed by hexokinase: HK1 (105821686), HKDC1 (105821696), HK3 (105823514), HK2 (105826871); glucokinase: GCK (105812466). Alternatively: alpha-D-Glucose + ADP <=> alpha-D-Glucose 6-phosphate + AMP (R09085, EC 2.7.1.147). Catalysed by ADP-dependent glucokinase: ADPGK (105807301).
(2) alpha-D-Glucose 6-phosphate <=> D-Fructose 6-phosphate. Reaction R13199 (GPI), as in step 9 of module M00004.
(3) D-Fructose 6-phosphate => D-Fructose 1,6-bisphosphate. ATP + D-Fructose 6-phosphate <=> ADP + D-Fructose 1,6-bisphosphate (R00756, EC 2.7.1.11). Catalysed by 6-phosphofructokinase 1: PFKM (105805544), PFKL (105824150), PFKP (105826920).
(4) D-Fructose 1,6-bisphosphate <=> Glycerone phosphate + D-Glyceraldehyde 3-phosphate (R01068, EC 4.1.2.13). Catalysed by fructose-bisphosphate aldolase, class I: ALDOB (105805401), ALDOC (105813529), ALDOA (105823109).
(5) Glycerone phosphate <=> D-Glyceraldehyde 3-phosphate. D-Glyceraldehyde 3-phosphate <=> Glycerone phosphate (R01015, EC 5.3.1.1). Catalysed by triosephosphate isomerase (TIM): TPI1 (105805042).
(6) D-Glyceraldehyde 3-phosphate <=> 3-Phospho-D-glyceroyl phosphate. D-Glyceraldehyde 3-phosphate + Orthophosphate + NAD+ <=> 3-Phospho-D-glyceroyl phosphate + NADH + H+ (R01061, EC 1.2.1.12). Catalysed by glyceraldehyde 3-phosphate dehydrogenase (phosphorylating): GAPDH (105805067), 105816402, 105826747.
(7) 3-Phospho-D-glyceroyl phosphate <=> 3-Phospho-D-glycerate. ATP + 3-Phospho-D-glycerate <=> ADP + 3-Phospho-D-glyceroyl phosphate (R01512, EC 2.7.2.3). Catalysed by phosphoglycerate kinase: PGK1 (105826188), PGK2 (105826671).
(8) 3-Phospho-D-glycerate <=> 2-Phospho-D-glycerate. 2-Phospho-D-glycerate <=> 3-Phospho-D-glycerate (R01518, EC 5.4.2.11). Catalysed by 2,3-bisphosphoglycerate-dependent phosphoglycerate mutase: PGAM2 (105812477), PGAM1 (105818477).
(9) 2-Phospho-D-glycerate <=> Phosphoenolpyruvate. 2-Phospho-D-glycerate <=> Phosphoenolpyruvate + H2O (R00658, EC 4.2.1.11). Catalysed by enolase 1/2/3: ENO2 (105805039), ENO3 (105822859), ENO1 (105824900); enolase 4: ENO4 (105808700).
(10) Phosphoenolpyruvate => Pyruvate. ATP + Pyruvate <=> ADP + Phosphoenolpyruvate (R00200, EC 2.7.1.40). Catalysed by pyruvate kinase: PKM (105807246); pyruvate kinase isozymes R/L: PKLR (105821897).

Citrate cycle, first carbon oxidation, oxaloacetate => 2-oxoglutarate (module M00010, complete in this genome):
(1) Oxaloacetate + Acetyl-CoA <=> Citrate. Citrate + CoA <=> Acetyl-CoA + H2O + Oxaloacetate (R00351, EC 2.3.3.1). Catalysed by citrate synthase: 105815339, CS (105817021).
(2) Citrate => Isocitrate. Citrate <=> cis-Aconitate + H2O (R01325, EC 4.2.1.3). Catalysed by aconitate hydratase: ACO2 (105805250), ACO1 (105820250). Then: Isocitrate <=> cis-Aconitate + H2O (R01900, EC 4.2.1.3). Catalysed by aconitate hydratase: ACO2, ACO1. Alternatively: Citrate <=> Isocitrate (R01324, EC 4.2.1.3). Catalysed by aconitate hydratase: ACO2, ACO1.
(3) Isocitrate => 2-Oxoglutarate. Isocitrate + NADP+ <=> Oxalosuccinate + NADPH + H+ (R01899, EC 1.1.1.42). Catalysed by isocitrate dehydrogenase: IDH2 (105809855), IDH1 (105823911). Then: Oxalosuccinate <=> 2-Oxoglutarate + CO2 (R00268, EC 1.1.1.42). Catalysed by isocitrate dehydrogenase: IDH2, IDH1. Alternatively: Isocitrate + NADP+ <=> 2-Oxoglutarate + CO2 + NADPH + H+ (R00267, EC 1.1.1.42). Catalysed by isocitrate dehydrogenase: IDH2, IDH1. Alternatively: Isocitrate + NAD+ <=> 2-Oxoglutarate + CO2 + NADH + H+ (R00709, EC 1.1.1.41). Catalysed by isocitrate dehydrogenase (NAD+): IDH3A (105816460), IDH3G (105824533), IDH3B (105827609).

Glycine cleavage system (module M00621, complete in this genome):
(1) Glycine + Lipoylprotein <=> [Protein]-S8-aminomethyldihydrolipoyllysine + CO2 (R03425, EC 1.4.4.2). Catalysed by glycine cleavage system P protein (glycine dehydrogenase): GLDC (105812850).
(2) [Protein]-S8-aminomethyldihydrolipoyllysine + Tetrahydrofolate <=> Dihydrolipoylprotein + 5,10-Methylenetetrahydrofolate + Ammonia (R04125, EC 2.1.2.10). Catalysed by glycine cleavage system T protein (aminomethyltransferase): AMT (105819540).
(3) Dihydrolipoylprotein => Lipoylprotein. Dihydrolipoylprotein + NAD+ <=> Lipoylprotein + NADH + H+ (R03815, EC 1.8.1.4). Catalysed by dihydrolipoyl dehydrogenase: DLD (105815193).
(4) From the substrate of step 2: Glycine + Tetrahydrofolate => Ammonia + 5,10-Methylenetetrahydrofolate. Glycine + Tetrahydrofolate + NAD+ <=> 5,10-Methylenetetrahydrofolate + Ammonia + CO2 + NADH + H+ (R01221, EC 1.4.1.27). Catalysed by glycine cleavage system P protein (glycine dehydrogenase): GLDC; dihydrolipoyl dehydrogenase: DLD; glycine cleavage system T protein (aminomethyltransferase): AMT; glycine cleavage system H protein: 105812774, GCSH (105813458), 105815865.

Serine biosynthesis, glycerate-3P => serine (module M00020, complete in this genome):
(1) 3-Phospho-D-glycerate => 3-Phosphonooxypyruvate. 3-Phospho-D-glycerate + NAD+ <=> 3-Phosphonooxypyruvate + NADH + H+ (R01513, EC 1.1.1.95). Catalysed by D-3-phosphoglycerate dehydrogenase / 2-oxoglutarate reductase: PHGDH (105809614).
(2) 3-Phosphonooxypyruvate => O-Phospho-L-serine. O-Phospho-L-serine + 2-Oxoglutarate <=> 3-Phosphonooxypyruvate + L-Glutamate (R04173, EC 2.6.1.52). Catalysed by phosphoserine aminotransferase: PSAT1 (105815494).
(3) O-Phospho-L-serine => L-Serine. O-Phospho-L-serine + H2O <=> L-Serine + Orthophosphate (R00582, EC 3.1.3.3). Catalysed by phosphoserine phosphatase: PSPH (105807040).

Propanoyl-CoA metabolism, propanoyl-CoA => succinyl-CoA (module M00741, complete in this genome):
(1) Propanoyl-CoA => (S)-Methylmalonyl-CoA. ATP + Propanoyl-CoA + HCO3- <=> ADP + Orthophosphate + (S)-Methylmalonyl-CoA (R01859, EC 6.4.1.3). Catalysed by propionyl-CoA carboxylase alpha subunit: PCCA (105810436); propionyl-CoA carboxylase beta subunit: PCCB (105825539).
(2) (S)-Methylmalonyl-CoA => (R)-Methylmalonyl-CoA. (R)-Methylmalonyl-CoA <=> (S)-Methylmalonyl-CoA (R02765, EC 5.1.99.1). Catalysed by methylmalonyl-CoA/ethylmalonyl-CoA epimerase: MCEE (105808950).
(3) (R)-Methylmalonyl-CoA <=> Succinyl-CoA (R00833, EC 5.4.99.2). Catalysed by methylmalonyl-CoA mutase: MMUT (105826673).

Reductive pentose phosphate cycle (Calvin cycle) (module M00165, partly present):
(1) CO2 + D-Ribulose 1,5-bisphosphate => 3-Phospho-D-glycerate. Reaction R00024. No gene is listed for this step.
(2) 3-Phospho-D-glycerate <=> 3-Phospho-D-glyceroyl phosphate. Reaction R01512 (PGK1, PGK2), as in step 7 of module M00001.
(3) 3-Phospho-D-glyceroyl phosphate <=> D-Glyceraldehyde 3-phosphate. Reaction R01061 (GAPDH, 105816402, 105826747), as in step 6 of module M00001.
(4) D-Glyceraldehyde 3-phosphate <=> Glycerone phosphate. Reaction R01015 (TPI1), as in step 5 of module M00001.
(5) D-Glyceraldehyde 3-phosphate + Glycerone phosphate <=> D-Fructose 1,6-bisphosphate. Reaction R01068 (ALDOB, ALDOC, ALDOA), as in step 4 of module M00001.
(6) D-Fructose 1,6-bisphosphate => D-Fructose 6-phosphate. D-Fructose 1,6-bisphosphate + H2O <=> D-Fructose 6-phosphate + Orthophosphate (R00762, EC 3.1.3.11). Catalysed by fructose-1,6-bisphosphatase I: FBP1 (105806836), 105822391, FBP2 (105822397).
(7) D-Fructose 6-phosphate + D-Glyceraldehyde 3-phosphate <=> D-Erythrose 4-phosphate + D-Xylulose 5-phosphate. Reaction R01067 (TKTL2, TKT, TKTL1), as in step 8 of module M00004.
(8) D-Erythrose 4-phosphate + Glycerone phosphate => Sedoheptulose 1,7-bisphosphate. Sedoheptulose 1,7-bisphosphate <=> Glycerone phosphate + D-Erythrose 4-phosphate (R01829, EC 4.1.2.13). Catalysed by fructose-bisphosphate aldolase, class I: ALDOB, ALDOC, ALDOA.
(9) From the product of step 7: D-Erythrose 4-phosphate + D-Fructose 6-phosphate <=> Sedoheptulose 7-phosphate + D-Glyceraldehyde 3-phosphate. Reaction R08575 (TALDO1), as in step 7 of module M00004.
(10) From the product of step 8: Sedoheptulose 1,7-bisphosphate => Sedoheptulose 7-phosphate. Reaction R01845. No gene is listed for this step.
(11) Sedoheptulose 7-phosphate + D-Glyceraldehyde 3-phosphate <=> D-Ribose 5-phosphate + D-Xylulose 5-phosphate. Reaction R01641 (TKTL2, TKT, TKTL1), as in step 6 of module M00004.
(12) D-Ribose 5-phosphate <=> D-Ribulose 5-phosphate. Reaction R01056 (RPIA), as in step 5 of module M00004.
(13) From the product of step 11: D-Xylulose 5-phosphate <=> D-Ribulose 5-phosphate. Reaction R01529 (RPE), as in step 4 of module M00004.
(14) D-Ribulose 5-phosphate => D-Ribulose 1,5-bisphosphate. Reaction R01523. No gene is listed for this step.

Citrate cycle (TCA cycle, Krebs cycle) (module M00009, partly present):
(1) Acetyl-CoA + Oxaloacetate <=> Citrate. Reaction R00351 (105815339, CS), as in step 1 of module M00010.
(2) Citrate => Isocitrate. Reaction R01325 (ACO2, ACO1), as in step 2 of module M00010. Then: Reaction R01900 (ACO2, ACO1), as in step 2 of module M00010. Alternatively: Reaction R01324 (ACO2, ACO1), as in step 2 of module M00010.
(3) Isocitrate => 2-Oxoglutarate. Reaction R01899 (IDH2, IDH1), as in step 3 of module M00010. Then: Reaction R00268 (IDH2, IDH1), as in step 3 of module M00010. Alternatively: Reaction R00267 (IDH2, IDH1), as in step 3 of module M00010. Alternatively: Reaction R00709 (IDH3A, IDH3G, IDH3B), as in step 3 of module M00010.
(4) 2-Oxoglutarate + Enzyme N6-(lipoyl)lysine => [Dihydrolipoyllysine-residue succinyltransferase] S-succinyldihydrolipoyllysine. 2-Oxoglutarate + Thiamin diphosphate <=> 3-Carboxy-1-hydroxypropyl-ThPP + CO2 (R00621, EC 1.2.4.2). Catalysed by 2-oxoglutarate dehydrogenase E1 component: OGDH (105812482), OGDHL (105825966). Then: 3-Carboxy-1-hydroxypropyl-ThPP + Enzyme N6-(lipoyl)lysine <=> [Dihydrolipoyllysine-residue succinyltransferase] S-succinyldihydrolipoyllysine + Thiamin diphosphate (R03316, EC 1.2.4.2). Catalysed by 2-oxoglutarate dehydrogenase E1 component: OGDH, OGDHL. Alternatively: 2-Oxoglutarate + Enzyme N6-(lipoyl)lysine <=> [Dihydrolipoyllysine-residue succinyltransferase] S-succinyldihydrolipoyllysine + CO2 (R01700, EC 1.2.4.2). Catalysed by 2-oxoglutarate dehydrogenase E1 component: OGDH, OGDHL.
(5) [Dihydrolipoyllysine-residue succinyltransferase] S-succinyldihydrolipoyllysine => Succinyl-CoA + Enzyme N6-(dihydrolipoyl)lysine. Succinyl-CoA + Enzyme N6-(dihydrolipoyl)lysine <=> CoA + [Dihydrolipoyllysine-residue succinyltransferase] S-succinyldihydrolipoyllysine (R02570, EC 2.3.1.61). Catalysed by 2-oxoglutarate dehydrogenase E2 component (dihydrolipoamide succinyltransferase): DLST (105819896).
(6) Enzyme N6-(dihydrolipoyl)lysine => Enzyme N6-(lipoyl)lysine. Enzyme N6-(dihydrolipoyl)lysine + NAD+ <=> Enzyme N6-(lipoyl)lysine + NADH + H+ (R07618, EC 1.8.1.4). Catalysed by dihydrolipoyl dehydrogenase: DLD.
(7) Succinyl-CoA <=> Succinate. GTP + Succinate + CoA <=> GDP + Orthophosphate + Succinyl-CoA (R00432, EC 6.2.1.4). Catalysed by succinyl-CoA synthetase alpha subunit: SUCLG1 (105810292); succinyl-CoA synthetase beta subunit: SUCLA2 (105813727), SUCLG2 (105815822). Alternatively: ITP + Succinate + CoA <=> IDP + Orthophosphate + Succinyl-CoA (R00727, EC 6.2.1.4). Catalysed by succinyl-CoA synthetase alpha subunit: SUCLG1; succinyl-CoA synthetase beta subunit: SUCLA2, SUCLG2.
(8) Succinate <=> Fumarate. Quinone + Succinate <=> Hydroquinone + Fumarate (R02164, EC 1.3.5.1). Catalysed by succinate dehydrogenase (ubiquinone) flavoprotein subunit: SDHA (105823056); succinate dehydrogenase (ubiquinone) iron-sulfur subunit: SDHB (105824864); succinate dehydrogenase (ubiquinone) membrane anchor subunit: SDHD (105822197), 105827532.
(9) Fumarate <=> (S)-Malate. (S)-Malate <=> Fumarate + H2O (R01082, EC 4.2.1.2). Catalysed by fumarate hydratase, class II: FH (105810405).
(10) (S)-Malate <=> Oxaloacetate. (S)-Malate + NAD+ <=> Oxaloacetate + NADH + H+ (R00342, EC 1.1.1.37). Catalysed by malate dehydrogenase: MDH1 (105806137); malate dehydrogenase: MDH2 (105807027).

Photorespiration (module M00532, partly present):
(1) D-Ribulose 1,5-bisphosphate => 2-Phosphoglycolate + 3-Phospho-D-glycerate. Reaction R03140. No gene is listed for this step.
(2) 2-Phosphoglycolate => Glycolate. 2-Phosphoglycolate + H2O <=> Glycolate + Orthophosphate (R01334, EC 3.1.3.18). Catalysed by phosphoglycolate phosphatase: PGP (105813067).
(3) Glycolate + Oxygen <=> Glyoxylate + Hydrogen peroxide (R00475, EC 1.1.3.15). Catalysed by (S)-2-hydroxy-acid oxidase: HAO1 (105806168), HAO2 (105809634).
(4) Hydrogen peroxide => Oxygen. 2 Hydrogen peroxide <=> Oxygen + 2 H2O (R00009, EC 1.11.1.6). Catalysed by catalase: CAT (105814601).
(5) From the product of step 3: Glyoxylate + L-Glutamate => 2-Oxoglutarate + Glycine. Glycine + 2-Oxoglutarate <=> Glyoxylate + L-Glutamate (R00372, EC 2.6.1.44). Catalysed by alanine-glyoxylate transaminase / (R)-3-amino-2-methylpropionate-pyruvate transaminase: AGXT2 (105807191); alanine-glyoxylate transaminase / serine-glyoxylate transaminase / serine-pyruvate transaminase: AGXT (105824830).
  Alternative to step 5: Glyoxylate => Glycine. L-Alanine + Glyoxylate <=> Pyruvate + Glycine (R00369, EC 2.6.1.44). Catalysed by alanine-glyoxylate transaminase / (R)-3-amino-2-methylpropionate-pyruvate transaminase: AGXT2; alanine-glyoxylate transaminase / serine-glyoxylate transaminase / serine-pyruvate transaminase: AGXT.
(6) Glycine => L-Serine. 5,10-Methylenetetrahydrofolate + Glycine + H2O <=> Tetrahydrofolate + L-Serine (R00945, EC 2.1.2.1). Catalysed by glycine hydroxymethyltransferase: SHMT2 (105816534), SHMT1 (105826963).
(7) L-Serine + Glyoxylate <=> Hydroxypyruvate + Glycine (R00588, EC 2.6.1.45). Catalysed by alanine-glyoxylate transaminase / serine-glyoxylate transaminase / serine-pyruvate transaminase: AGXT.
(8) Hydroxypyruvate => D-Glycerate. Reaction R01388 or R01392. No gene is listed for this step.
(9) D-Glycerate => 3-Phospho-D-glycerate. Reaction R01514. No gene is listed for this step.
(10) From the product of step 7: Glycine => Ammonia. Reaction R01221 (GLDC, DLD, AMT, 105812774, GCSH, 105815865), as in step 4 of module M00621.

Malonate semialdehyde pathway, propanoyl-CoA => acetyl-CoA (module M00013, partly present):
(1) Propanoyl-CoA => Propenoyl-CoA. Electron-transferring flavoprotein + Propanoyl-CoA <=> Reduced electron-transferring flavoprotein + Propenoyl-CoA (R04432, EC 1.3.8.1). Catalysed by butyryl-CoA dehydrogenase: ACADS (105815089). Alternatively: Propanoyl-CoA + Oxygen <=> Propenoyl-CoA + Hydrogen peroxide (R12356, EC 1.3.3.6). Catalysed by acyl-CoA oxidase: ACOX3 (105818917), ACOX1 (105824705).
(2) Propenoyl-CoA => 3-Hydroxypropionyl-CoA. 3-Hydroxypropionyl-CoA <=> Propenoyl-CoA + H2O (R03045, EC 4.2.1.17). Catalysed by enoyl-CoA hydratase: ECHS1 (105823476).
(3) 3-Hydroxypropionyl-CoA => 3-Hydroxypropanoate. 3-Hydroxypropanoate + CoA <=> 3-Hydroxypropionyl-CoA + H2O (R03158, EC 3.1.2.4). Catalysed by 3-hydroxyisobutyryl-CoA hydrolase: HIBCH (105813275), 105819134.
(4) 3-Hydroxypropanoate => 3-Oxopropanoate. Reaction R01608. No gene is listed for this step.
(5) 3-Oxopropanoate => Acetyl-CoA. 3-Oxopropanoate + CoA + NAD+ <=> Acetyl-CoA + CO2 + NADH + H+ (R00705, EC 1.2.1.18, 1.2.1.27). Catalysed by malonate-semialdehyde dehydrogenase (acetylating) / methylmalonate-semialdehyde dehydrogenase: ALDH6A1 (105819880). Alternatively: 3-Oxopropanoate + CoA + NADP+ <=> Acetyl-CoA + CO2 + NADPH + H+ (R00706, EC 1.2.1.18). Catalysed by malonate-semialdehyde dehydrogenase (acetylating) / methylmalonate-semialdehyde dehydrogenase: ALDH6A1.

C4-dicarboxylic acid cycle, NAD - malic enzyme type (module M00171, partly present):
(1) Phosphoenolpyruvate => Oxaloacetate. Reaction R00345. No gene is listed for this step.
(2) Oxaloacetate <=> L-Aspartate. L-Aspartate + 2-Oxoglutarate <=> Oxaloacetate + L-Glutamate (R00355, EC 2.6.1.1). Catalysed by aspartate aminotransferase, cytoplasmic: GOT1L1 (105815845), GOT1 (105824306); aspartate aminotransferase, mitochondrial: GOT2 (105813200).
(3) L-Aspartate <=> Oxaloacetate. Reaction R00355 (GOT1L1, GOT1, GOT2), as in step 2 of module M00171.
(4) Oxaloacetate <=> (S)-Malate. Reaction R00342 (MDH1, MDH2), as in step 10 of module M00009.
(5) (S)-Malate <=> Pyruvate. (S)-Malate + NAD+ <=> Pyruvate + CO2 + NADH + H+ (R00214, EC 1.1.1.38). Catalysed by malate dehydrogenase (oxaloacetate-decarboxylating): ME2 (105816379).
(6) Pyruvate <=> L-Alanine. L-Alanine + 2-Oxoglutarate <=> Pyruvate + L-Glutamate (R00258, EC 2.6.1.2). Catalysed by alanine transaminase: GPT (105813426), GPT2 (105818093).
(7) L-Alanine <=> Pyruvate. Reaction R00258 (GPT, GPT2), as in step 6 of module M00171.
(8) Pyruvate => Phosphoenolpyruvate. Reaction R00206. No gene is listed for this step.

Further reactions:
  Crotonoyl-CoA <=> (S)-3-Hydroxybutanoyl-CoA. (S)-3-Hydroxybutanoyl-CoA <=> Crotonoyl-CoA + H2O (R03026, EC 4.2.1.17). Catalysed by enoyl-CoA hydratase: ECHS1.
  Acetoacetyl-CoA <=> Acetyl-CoA. 2 Acetyl-CoA <=> CoA + Acetoacetyl-CoA (R00238, EC 2.3.1.9). Catalysed by acetyl-CoA C-acetyltransferase: ACAT2 (105812391), ACAT1 (105822278).
  (2S)-Ethylmalonyl-CoA <=> (2R)-Ethylmalonyl-CoA (R09979, EC 5.1.99.1). Catalysed by methylmalonyl-CoA/ethylmalonyl-CoA epimerase: MCEE.
  Pyruvate => Oxaloacetate. ATP + Pyruvate + HCO3- <=> ADP + Orthophosphate + Oxaloacetate (R00344, EC 6.4.1.1). Catalysed by pyruvate carboxylase: PC (105827442).
  D-Glycerate => 2-Phospho-D-glycerate. D-Glycerate + ATP <=> 2-Phospho-D-glycerate + ADP (R08572, EC 2.7.1.165). Catalysed by glycerate 2-kinase: GLYCTK (105806038).
  Acetate => Acetyl-CoA. ATP + Acetate + CoA <=> AMP + Diphosphate + Acetyl-CoA (R00235, EC 6.2.1.1). Catalysed by acetyl-CoA synthetase: ACSS2 (105804908), ACSS1 (105818922).
  Glycerone => Glycerone phosphate. ATP + Glycerone <=> ADP + Glycerone phosphate (R01011, EC 2.7.1.29). Catalysed by triose/dihydroxyacetone kinase / FAD-AMP lyase (cyclizing): TKFC (105825047).
  (S)-Malate <=> Pyruvate + CO2. (S)-Malate + NADP+ <=> Pyruvate + CO2 + NADPH + H+ (R00216, EC 1.1.1.40). Catalysed by malate dehydrogenase (oxaloacetate-decarboxylating)(NADP+): ME1 (105805348), ME3 (105808250).
  D-Ribose 5-phosphate <=> 5-Phospho-alpha-D-ribose 1-diphosphate. ATP + D-Ribose 5-phosphate <=> AMP + 5-Phospho-alpha-D-ribose 1-diphosphate (R01049, EC 2.7.6.1). Catalysed by ribose-phosphate pyrophosphokinase: PRPS1 (105810588), PRPS2 (105820970), PRPS1L1 (105822443).
  2-Oxoglutarate <=> L-Glutamate. L-Glutamate + NADP+ + H2O <=> 2-Oxoglutarate + Ammonia + NADPH + H+ (R00248, EC 1.4.1.3). Catalysed by glutamate dehydrogenase (NAD(P)+): GLUD1 (105815993).
  Pyruvate => Acetyl-CoA. Pyruvate + CoA + NAD+ <=> Acetyl-CoA + CO2 + NADH + H+ (R00209, EC 1.2.1.104). Catalysed by pyruvate dehydrogenase E1 component subunit alpha: PDHA2 (105812678), PDHA1 (105816316); pyruvate dehydrogenase E1 component subunit beta: PDHB (105826852); dihydrolipoyl dehydrogenase: DLD; pyruvate dehydrogenase E2 component (dihydrolipoyllysine-residue acetyltransferase): DLAT (105822196).
  Butanoyl-CoA => Crotonoyl-CoA. Butanoyl-CoA + FAD <=> FADH2 + Crotonoyl-CoA (R01175, EC 1.3.3.6, 1.3.8.1). Catalysed by acyl-CoA oxidase: ACOX3, ACOX1; butyryl-CoA dehydrogenase: ACADS.
  2-Oxoglutarate => Succinyl-CoA. 2-Oxoglutarate + CoA + NAD+ <=> Succinyl-CoA + CO2 + NADH + H+ (R08549, EC 1.2.1.105). Catalysed by 2-oxoglutarate dehydrogenase E1 component: OGDH, OGDHL; dihydrolipoyl dehydrogenase: DLD; 2-oxoglutarate dehydrogenase E2 component (dihydrolipoamide succinyltransferase): DLST.
  alpha-D-Glucose 6-phosphate <=> beta-D-Fructose 6-phosphate (R02740, EC 5.3.1.9). Catalysed by glucose-6-phosphate isomerase: GPI.
  L-Serine => Ammonia + Pyruvate. L-Serine <=> Pyruvate + Ammonia (R00220, EC 4.3.1.17, 4.3.1.19). Catalysed by L-serine/L-threonine ammonia-lyase: SDS (105825648), SDSL (105825681).
  Ammonia => Carbamoyl phosphate. 2 ATP + Ammonia + CO2 + H2O <=> 2 ADP + Orthophosphate + Carbamoyl phosphate (R00149, EC 6.3.4.16). Catalysed by carbamoyl-phosphate synthase (ammonia): CPS1 (105823919).
  D-Gluconic acid => 6-Phospho-D-gluconate. ATP + D-Gluconic acid <=> ADP + 6-Phospho-D-gluconate (R01737, EC 2.7.1.12). Catalysed by gluconokinase: IDNK (105806801).
  Formaldehyde => Formate. S-Formylglutathione + H2O <=> Formate + Glutathione (R00527, EC 3.1.2.12). Catalysed by S-formylglutathione hydrolase: 105809149, ESD (105813596).
  Formaldehyde => Formate. S-(Hydroxymethyl)glutathione + NAD+ <=> S-Formylglutathione + NADH + H+ (R06983, EC 1.1.1.284). Catalysed by S-(hydroxymethyl)glutathione dehydrogenase / alcohol dehydrogenase: 105807641.
  D-Glucono-1,5-lactone => D-Gluconic acid. D-Glucono-1,5-lactone + H2O <=> D-Gluconic acid (R01519, EC 3.1.1.17). Catalysed by gluconolactonase: RGN (105816852).

Modules complete in this genome:
  Serine biosynthesis, glycerate-3P => serine (M00020)
  Citrate cycle, first carbon oxidation, oxaloacetate => 2-oxoglutarate (M00010)
  Glycolysis, core module involving three-carbon compounds (M00002)
  Pentose phosphate pathway (Pentose phosphate cycle) (M00004)
  PRPP biosynthesis, ribose-5P => PRPP (M00005)
  Pentose phosphate pathway, oxidative phase, glucose-6P => ribulose-5P (M00006)
  Glycolysis (Embden-Meyerhof pathway), glucose => pyruvate (M00001)
  Pentose phosphate pathway, non-oxidative phase, fructose-6P => ribose-5P (M00007)
  Propanoyl-CoA metabolism, propanoyl-CoA => succinyl-CoA (M00741)
  Glycine cleavage system (M00621)
  Pyruvate oxidation, pyruvate => acetyl-CoA (M00307)
